E. coli iJR904 (bioasp/meneco-pp): Alternate Carbon Metabolism
Organism: an organism or community that the file does not name
178 reactions.
The model file names no subsystems; reactions are grouped by the subsystem or pathway that their identifiers have in BiGG, VMH, KEGG or MetaCyc, so a group may be only a fragment of its pathway.

1. 3-hydroxycinnamate hydroxylase (3HCINNMH), EC 1.14.13.127
   3-hydroxycinnamic acid + H+ + NADH + O2 → 2,3-dihydroxicinnamic acid + H2O + NAD+  (cytosol)

2. 3-(3-hydroxy-phenyl)propionate hydroxylase (3HPPPNH), EC 1.14.13.127
   3-(3-hydroxy-phenyl)propionate + H+ + NADH + O2 → H2O + NAD+ + 3-(2,3-Dihydroxyphenyl)propanoate  (cytosol)

3. 2,3-dihydroxypheylpropionate 1,2-dioxygenase (HPPPNDO), EC 1.13.11.16
   3-(2,3-Dihydroxyphenyl)propanoate + O2 → 2-Hydroxy-6-oxonona-2,4-diene-1,9-dioate + H+  (cytosol)

4. 2-hydroxy-6-ketonona-2,4-dienedioic acid hydrolase (HKNDDH), EC 3.7.1.14
   H2O + 2-Hydroxy-6-oxonona-2,4-diene-1,9-dioate → Succinate + H+ + 2-Oxopent-4-enoate  (cytosol)

5. 2-oxopent-4-enoate hydratase (OP4ENH), EC 4.2.1.80
   H2O + 2-Oxopent-4-enoate → 4-Hydroxy-2-oxopentanoate  (cytosol)

6. 4-hydroxy-2-oxopentanoate aldolase (HOPNTAL), EC 4.1.2, 4.1.2.n4, 4.1.3.39
   4-Hydroxy-2-oxopentanoate → Pyruvate + Acetaldehyde  (cytosol)

7. Aldehyde dehydrogenase (acetaldehyde, NAD) (ALDD2x), EC 1.2.1.3, 1.2.1.5
   Acetaldehyde + H2O + NAD+ → Acetate + 2 H+ + NADH  (cytosol)

8. Aldehyde dehydrogenase (acetaldehyde, NADP) (ALDD2y), EC 1.2.1.-, 1.2.1.4, 1.2.1.5
   Acetaldehyde + H2O + NADP+ → Acetate + 2 H+ + NADPH  (cytosol)

9. 2-dehydro-3-deoxy-6-phosphogalactonate aldolase (DDPGALA), EC 4.1.2.21, 4.1.2.55
   2-Dehydro-3-deoxy-D-galactonate 6-phosphate ⇌ Pyruvate + Glyceraldehyde 3-phosphate  (cytosol)

10. Tagatose-bisphosphate aldolase (TGBPA), EC 4.1.2.40
   tagdp-D ⇌ Glyceraldehyde 3-phosphate + Dihydroxyacetone phosphate  (cytosol)

11. L-fuculose 1-phosphate aldolase (FCLPA), EC 4.1.2.17
   L-Fuculose 1-phosphate ⇌ lald-L + Dihydroxyacetone phosphate  (cytosol)

12. Glycerol-3-phosphate dehydrogenase (NADP) (G3PD2), EC 1.1.1.94
   Glycerol 3-phosphate + NADP+ ⇌ H+ + NADPH + Dihydroxyacetone phosphate  (cytosol)

13. Rhamnulose-1-phosphate aldolase (RMPA), EC 4.1.2.19
   L-Rhamnulose 1-phosphate ⇌ lald-L + Dihydroxyacetone phosphate  (cytosol)

14. Lactaldehyde dehydrogenase (LCADi), EC 1.2.1.22
   H2O + lald-L + NAD+ → 2 H+ + lac-L + NADH  (cytosol)

15. Lacaldehyde reductase (S-propane-1,2-diol forming) (LCARS), EC 1.1.1.77
   H+ + lald-L + NADH ⇌ (S)-Propane-1,2-diol + NAD+  (cytosol)

16. Methylisocitrate lyase (MCITL2), EC 4.1.3.30
   Methylisocitrate ⇌ Pyruvate + Succinate  (cytosol)

17. Propanoyl-CoA: succinate CoA-transferase (PPCSCT), EC 2.8.3.1
   Propanoyl-CoA + Succinate → Succinyl-CoA + Propionate (n-C3:0)  (cytosol)

18. Acetate-CoA ligase (ADP-forming) (ACCOAL), EC 6.2.1.13
   ATP C10H12N5O13P3 + CoA + Propionate (n-C3:0) → ADP C10H12N5O10P2 + Propanoyl-CoA + Phosphate  (cytosol)

19. 2-methylcitrate synthase (MCITS), EC 2.3.3.5
   H2O + Oxaloacetate + Propanoyl-CoA → H+ + 2-Methylcitrate + CoA  (cytosol)

20. 2-methylcitrate dehydratase (MCITD), EC 4.2.1.79
   2-Methylcitrate → H2O + Cis-2-Methylaconitate  (cytosol)

21. 2-methylisocitrate dehydratase (MICITDr), EC 4.2.1.99
   Cis-2-Methylaconitate + H2O ⇌ Methylisocitrate  (cytosol)

22. Phosphate acetyltransferase (PTA2), EC 2.3.1.222, 2.3.1.8
   Phosphate + Propanoyl-CoA → Propanoyl phosphate + CoA  (cytosol)

23. Propionate kinase (PPAKr), EC 2.7.2.15
   ADP C10H12N5O10P2 + Propanoyl phosphate ⇌ ATP C10H12N5O13P3 + Propionate (n-C3:0)  (cytosol)

24. Methylmalonyl-CoA mutase (MMM)
   Succinyl-CoA → (S)-Methylmalonyl-CoA  (cytosol)

25. Methylmalonyl-CoA decarboxylase (MMCD), EC 4.1.1.41, 4.1.1.9
   H+ + (S)-Methylmalonyl-CoA → CO2 + Propanoyl-CoA  (cytosol)

26. Arabinose-5-phosphate isomerase (A5PISO), EC 5.3.1.13
   ru5p-D ⇌ D-Arabinose 5-phosphate  (cytosol)

27. Alpha-amylase (AAMYL)
   1,4-alpha-D-glucan → Maltohexaose  (cytosol)

28. Amylomaltase (maltohexaose) (AMALT4), EC 2.4.1.25
   Maltose C12H22O11 + Maltohexaose → glc-D + Maltoheptaose  (cytosol)

29. D-glucose O-acetyltransferase (GLCATr), EC 2.3.1.79
   Acetyl-CoA + glc-D ⇌ acglc-D + CoA  (cytosol)

30. Xylose isomerase (XYLI2), EC 5.3.1.5
   glc-D ⇌ D-Fructose  (cytosol)

31. Hexokinase (D-fructose:ATP) (HEX7), EC 2.7.1.1, 2.7.1.4
   ATP C10H12N5O13P3 + D-Fructose → ADP C10H12N5O10P2 + H+ + D-Fructose 6-phosphate  (cytosol)

32. Allulose 6-phosphate epimerase (ALLULPE), EC 5.1.3, 5.1.3.-
   Allulose 6-phosphate ⇌ D-Fructose 6-phosphate  (cytosol)

33. D-fructose 6-phosphate phosphatase (F6PP)
   D-Fructose 6-phosphate + H2O → Phosphate + D-Fructose  (cytosol)

34. Mannitol-1-phosphate 5-dehydrogenase (M1PD), EC 1.1.1.17
   D-Mannitol 1-phosphate + NAD+ ⇌ H+ + D-Fructose 6-phosphate + NADH  (cytosol)

35. Mannose-6-phosphate isomerase (MAN6PI), EC 5.3.1.8
   D-Mannose 6-phosphate ⇌ D-Fructose 6-phosphate  (cytosol)

36. Sorbitol-6-phosphate dehydrogenase (SBTPD), EC 1.1.1.140
   NAD+ + D-Sorbitol 6-phosphate ⇌ H+ + D-Fructose 6-phosphate + NADH  (cytosol)

37. Maltodextrin glucosidase (maltoheptaose) (MLTG5), EC 3.2.1.20
   H2O + Maltoheptaose → Maltohexaose + glc-D  (cytosol)

38. Maltodextrin glucosidase (maltohexaose) (MLTG4), EC 3.2.1.20
   H2O + Maltohexaose → glc-D + Maltopentaose  (cytosol)

39. Amylomaltase (maltopentaose) (AMALT3), EC 2.4.1.25
   Maltose C12H22O11 + Maltopentaose → Maltohexaose + glc-D  (cytosol)

40. Maltodextrin phosphorylase (maltohexaose) (MLTP2), EC 2.4.1.1
   Maltohexaose + Phosphate ⇌ D-Glucose 1-phosphate + Maltopentaose  (cytosol)

41. Maltodextrin phosphorylase (maltopentaose) (MLTP1), EC 2.4.1.1
   Maltopentaose + Phosphate ⇌ D-Glucose 1-phosphate + Maltotetraose  (cytosol)

42. Maltodextrin phosphorylase (maltoheptaose) (MLTP3), EC 2.4.1.1
   Maltoheptaose + Phosphate ⇌ Maltohexaose + D-Glucose 1-phosphate  (cytosol)

43. UDPglucose--hexose-1-phosphate uridylyltransferase (UGLT), EC 2.7.7.12
   Alpha-D-Galactose 1-phosphate + UDPglucose ⇌ D-Glucose 1-phosphate + UDPgalactose  (cytosol)

44. UDPglucose 4-epimerase (UDPG4E), EC 5.1.3.2
   UDPglucose ⇌ UDPgalactose  (cytosol)

45. Amylomaltase (maltotetraose) (AMALT2), EC 2.4.1.25
   Maltose C12H22O11 + Maltotetraose → glc-D + Maltopentaose  (cytosol)

46. Maltodextrin glucosidase (maltopentaose) (MLTG3), EC 3.2.1.20, 3.2.1.74
   H2O + Maltopentaose → Maltotetraose + glc-D  (cytosol)

47. Maltodextrin glucosidase (maltotetraose) (MLTG2)
   H2O + Maltotetraose → Maltotriose C18H32O16 + glc-D  (cytosol)

48. Amylomaltase (maltotriose) (AMALT1), EC 2.4.1.25
   Maltose C12H22O11 + Maltotriose C18H32O16 → Maltotetraose + glc-D  (cytosol)

49. Alpha-amylase (periplasm) (AAMYLpp)
   1,4-alpha-D-glucan → Maltohexaose  (periplasm)

50. Arbutin 6-phosphate glucohydrolase (AB6PGH), EC 3.2.1.86
   Arbutin 6-phosphate + H2O → D-Glucose 6-phosphate + Hydroquinone  (cytosol)

51. Alpha,alpha-trehalose-phosphate synthase (UDP-forming) (TRE6PS), EC 2.4.1.15
   D-Glucose 6-phosphate + UDPglucose → Alpha,alpha'-Trehalose 6-phosphate + H+ + UDP C9H11N2O12P2  (cytosol)

52. Trehalose-6-phosphate hydrolase (TRE6PH), EC 3.2.1.122, 3.2.1.93
   H2O + Alpha,alpha'-Trehalose 6-phosphate → D-Glucose 6-phosphate + glc-D  (cytosol)

53. Trehalose-phosphatase (TRE6PP), EC 3.1.3.12
   H2O + Alpha,alpha'-Trehalose 6-phosphate → Phosphate + Trehalose  (cytosol)

54. Alpha,alpha-trehalase (TREH), EC 3.2.1.28
   H2O + Trehalose → 2 glc-D  (cytosol)

55. N-acetylmuramate 6-phosphate hydrolase (ACM6PH), EC 4.2.1.126
   N-acetylmuramate 6-phosphate + H2O → lac-D + N-Acetyl-D-glucosamine 6-phosphate  (cytosol)

56. N-acetylglucosamine-6-phosphate deacetylase (AGDC), EC 3.5.1.25
   N-Acetyl-D-glucosamine 6-phosphate + H2O → Acetate + D-Glucosamine 6-phosphate  (cytosol)

57. Glucosamine-6-phosphate deaminase (G6PDA), EC 3.5.99.6
   D-Glucosamine 6-phosphate + H2O → Ammonium + D-Fructose 6-phosphate  (cytosol)

58. N-acetylmannosamine 6-phosphate epimerase (AMANAPEr), EC 5.1.3.9
   N-Acetyl-D-mannosamine 6-phosphate ⇌ N-Acetyl-D-glucosamine 6-phosphate  (cytosol)

59. N-Acetylneuraminate lyase (ACNML), EC 4.1.3.3
   N-Acetylneuraminate → Pyruvate + N-Acetyl-D-mannosamine  (cytosol)

60. N-acetyl-D-mannosamine kinase (AMANK), EC 2.7.1.60
   N-Acetyl-D-mannosamine + ATP C10H12N5O13P3 → ADP C10H12N5O10P2 + H+ + N-Acetyl-D-mannosamine 6-phosphate  (cytosol)

61. Adenosine hydrolase (ADNUC), EC 3.2.2.1, 3.2.2.7, 3.2.2.8
   Adenosine + H2O → rib-D + Adenine  (cytosol)

62. Ribokinase (RBK), EC 2.7.1.15
   ATP C10H12N5O13P3 + rib-D → ADP C10H12N5O10P2 + H+ + Alpha-D-Ribose 5-phosphate  (cytosol)

63. Phosphopentomutase (PPM), EC 5.4.2, 5.4.2.2, 5.4.2.7
   Alpha-D-Ribose 1-phosphate ⇌ Alpha-D-Ribose 5-phosphate  (cytosol)

64. Ribose 5-phosphate phosphatase (R5PP)
   H2O + Alpha-D-Ribose 5-phosphate → rib-D + Phosphate  (cytosol)

65. Alcohol dehydrogenase (glycerol) (ALCD19), EC 1.1.1.21, 1.1.1.72
   D-Glyceraldehyde + H+ + NADH ⇌ NAD+ + Glycerol  (cytosol)

66. Glycerol dehydrogenase (GLYCDx), EC 1.1.1.6
   Glycerol + NAD+ → H+ + Dihydroxyacetone + NADH  (cytosol)

67. Dihydroxyacetone phosphotransferase (DHAPT), EC 2.7.1.121
   Dihydroxyacetone + Phosphoenolpyruvate → Pyruvate + Dihydroxyacetone phosphate  (cytosol)

68. Glycerol kinase (GLYK), EC 2.7.1.30
   ATP C10H12N5O13P3 + Glycerol → ADP C10H12N5O10P2 + H+ + Glycerol 3-phosphate  (cytosol)

69. Glycerol-3-phosphatase (G3PT), EC 3.1.3.2, 3.1.3.21
   Glycerol 3-phosphate + H2O → Phosphate + Glycerol  (cytosol)

70. Aldehyde dehydrogenase (phenylacetaldehyde, NAD) (ALDD19xr), EC 1.2.1.39, 1.2.1.5
   H2O + NAD+ + Phenylacetaldehyde ⇌ 2 H+ + Phenylacetic acid + NADH  (cytosol)

71. Phenylacetate-CoA ligase (PACCOAL), EC 6.2.1.30
   ATP C10H12N5O13P3 + CoA + Phenylacetic acid → Diphosphate + AMP C10H12N5O7P + Phenylacetyl-CoA  (cytosol)

72. Ring 1,2-phenylacetyl-CoA epoxidase (NADPH) (PACCOAE)
   H+ + NADPH + O2 + Phenylacetyl-CoA → NADP+ + H2O + Ring 1,2-epoxyphenylacetyl-CoA  (cytosol)

73. Ring 1,2-epoxyphenylacetyl-CoA isomerase (oxepin-CoA forming) (REPHACCOAI)
   Ring 1,2-epoxyphenylacetyl-CoA ⇌ 2-oxepin-2(3H)-ylideneacetyl-CoA  (cytosol)

74. Oxepin-CoA hydrolase/ 3-oxo-5,6-dehydrosuberyl-CoA semialdehyde dehydrogenase (NADP+) (OXCOAHDH)
   2-oxepin-2(3H)-ylideneacetyl-CoA + 2 H2O + NADP+ → 2 H+ + NADPH + 3-oxo-5,6-dehydrosuberyl-CoA  (cytosol)

75. 3-oxo-5,6-dehydrosuberyl-CoA thiolase (OXDHCOAT), EC 2.3.1.223
   3-oxo-5,6-dehydrosuberyl-CoA + CoA → 2,3-dehydroadipyl-CoA + Acetyl-CoA  (cytosol)

76. 2,3-dehydroadipyl-CoA hydratase (DHACOAH), EC 4.2.1.17
   2,3-dehydroadipyl-CoA + H2O ⇌ (3S)-3-Hydroxyadipyl-CoA  (cytosol)

77. Acetyl-CoA:acetoacetyl-CoA transferase (ACACCT), EC 2.8.3.8, 2.8.3.9
   Acetoacetate + Acetyl-CoA → Acetate + Acetoacetyl-CoA  (cytosol)

78. Acetyl-CoA:butyrate-CoA transferase (BUTCT), EC 2.8.3.8
   Acetyl-CoA + Butyrate (n-C4:0) → Acetate + Butanoyl-CoA  (cytosol)

79. Acetyl-CoA:hexanoate-CoA transferase (HXCT), EC 2.8.3.8
   Acetyl-CoA + Hexanoate (n-C6:0) → Acetate + Hexanoyl-CoA (n-C6:0CoA)  (cytosol)

80. Maltose O-acetyltransferase (MALTATr), EC 2.3.1.79
   Acetyl-CoA + Maltose C12H22O11 ⇌ Acetyl-maltose + CoA  (cytosol)

81. Aldehyde dehydrogenase (butanal, NAD) (ALDD4)
   Butanal C4H8O + H2O + NAD+ → Butyrate (n-C4:0) + 2 H+ + NADH  (cytosol)

82. Allose 6-phosphate isomerase (ALLPI), EC 5.3.1.6
   D-Allose 6-phosphate ⇌ Allulose 6-phosphate  (cytosol)

83. Allantoate amidohydrolase (ALLTAMH), EC 3.5.3.9
   Allantoate + 2 H+ + 2 H2O → (-)-Ureidoglycolate + CO2 + 2 Ammonium  (cytosol)

84. Ureidoglycolate dehydrogenase (URDGLYCD), EC 1.1.1.154, 1.1.1.350
   NAD+ + (-)-Ureidoglycolate → H+ + Oxalureate + NADH  (cytosol)

85. Altronate hydrolase (ALTRH), EC 4.2.1.7
   D-Altronate → 2-Dehydro-3-deoxy-D-gluconate + H2O  (cytosol)

86. 2-dehydro-3-deoxygluconokinase (DDGLK), EC 2.7.1.178, 2.7.1.45
   2-Dehydro-3-deoxy-D-gluconate + ATP C10H12N5O13P3 → ADP C10H12N5O10P2 + 2-Dehydro-3-deoxy-D-gluconate 6-phosphate + H+  (cytosol)

87. L-arabinose isomerase (ARAI), EC 5.3.1.4, 5.3.1.5
   arab-L ⇌ rbl-L  (cytosol)

88. L-ascorbate 6-phosphate lactonase (ASCBPL), EC 3.1.1, 3.1.1.-
   L-ascorbate-6-phosphate + H2O → H+ + 3-keto-L-gulonate-6-phosphate  (cytosol)

89. 3-keto-L-gulonate 6-phosphate decarboxylase (KG6PDC), EC 4.1.1.85
   3-keto-L-gulonate-6-phosphate + H+ → CO2 + xu5p-L  (cytosol)

90. L-xylulose 5-phosphate 3-epimerase (X5PL3E), EC 5.-.-.-, 5.1.3.22
   xu5p-L → ru5p-L  (cytosol)

91. L-ribulose-phosphate 4-epimerase (RBP4E), EC 5.1.3.4
   ru5p-L ⇌ xu5p-D  (cytosol)

92. Cinnamate dioxygenase (CINNDO), EC 1.14.12.19
   Trans-Cinnamate + H+ + NADH + O2 → NAD+ + Cis-3-(3-carboxyethenyl)-3,5-cyclohexadiene-1,2-diol  (cytosol)

93. 2,3-dihydroxycinnamate dehydrogenase (DHCIND), EC 1.3.1.87
   Cis-3-(3-carboxyethenyl)-3,5-cyclohexadiene-1,2-diol + NAD+ → H+ + 2,3-dihydroxicinnamic acid + NADH  (cytosol)

94. Cytidine hydrolase (CYTDH), EC 3.2.2.3, 3.2.2.8
   Cytidine + H2O → Cytosine + rib-D  (cytosol)

95. 2,3-diaminopropionate amonnia lyase (DAPAL), EC 4.3.1.15
   2,3-diaminopropionate + H2O → Pyruvate + 2 Ammonium  (cytosol)

96. Diacetylchitobiose-6-phosphate hydrolase (DC6PH)
   Diacetylchitobiose-6-phosphate + H2O → N-Acetyl-D-glucosamine + N-Acetyl-D-glucosamine 6-phosphate  (cytosol)

97. Dihydropteridine reductase (DHPTDNR), EC 1.5.1.34
   6,7-Dihydropteridine + 3 H+ + NADPH ⇌ 5,6,7,8-tetrahydropteridine + NADP+  (cytosol)

98. Dihydropteridine reductase (NADH) (DHPTDNRN), EC 1.5.1.34
   6,7-Dihydropteridine + 3 H+ + NADH ⇌ 5,6,7,8-tetrahydropteridine + NAD+  (cytosol)

99. 2,5-diketo-D-gluconate reductase (DKGLCNR1)
   2,5-diketo-D-gluconate + H+ + NADPH → NADP+ + 2-Dehydro-L-gulonate  (cytosol)

100. 2-Dehydro-L-gulonate reductase to gluconate (NADPH) (2DGULRGy)
   2-Dehydro-L-gulonate + H+ + NADPH → NADP+ + D-Gluconate  (cytosol)

101. 5-dehydro-D-gluconate reductase (5DGLCNR), EC 1.1.1, 1.1.1.69
   5-Dehydro-D-gluconate + H+ + NADPH ⇌ NADP+ + D-Gluconate  (cytosol)

102. Gluconokinase (GNK), EC 2.7.1.12
   ATP C10H12N5O13P3 + D-Gluconate → ADP C10H12N5O10P2 + H+ + 6-Phospho-D-gluconate  (cytosol)

103. 2-dehydro-L-gulonate reductase (NADH) (2DGULRx)
   2-Dehydro-L-gulonate + H+ + NADH → idon-L + NAD+  (cytosol)

104. L-idonate 5-dehydrogenase (IDOND), EC 1.1.1.264, 1.1.1.366
   5-Dehydro-D-gluconate + H+ + NADH ⇌ idon-L + NAD+  (cytosol)

105. 2-dehydro-L-gulonate reductase (NADPH) (2DGULRy)
   2-Dehydro-L-gulonate + H+ + NADPH → NADP+ + idon-L  (cytosol)

106. 2,5-diketo-D-gluconate reductase (NADH) (DKGLCNR2x)
   2,5-diketo-D-gluconate + H+ + NADH → 5-Dehydro-D-gluconate + NAD+  (cytosol)

107. 2,3 dioxo-L-gulonate reductase (DOGULNR), EC 1.1.1.130
   2,3-Dioxo-L-gulonate + H+ + NADH → 3-Dehydro-L-gulonate + NAD+  (cytosol)

108. 3-keto-L-gulonate kinase (3KGK), EC 2.7.1.53
   3-Dehydro-L-gulonate + ATP C10H12N5O13P3 → ADP C10H12N5O10P2 + H+ + 3-keto-L-gulonate-6-phosphate  (cytosol)

109. D(-)-tartrate dehydratase (DTARTD), EC 4.2.1.81
   tartr-D → H2O + Oxaloacetate  (cytosol)

110. L-fucose isomerase (FCI), EC 5.3.1.3
   fuc-L ⇌ fcl-L  (cytosol)

111. L-fuculokinase (FCLK), EC 2.7.1.51
   ATP C10H12N5O13P3 + fcl-L → ADP C10H12N5O10P2 + H+ + L-Fuculose 1-phosphate  (cytosol)

112. Beta-fructofuranosidase (FFSD), EC 3.2.1.26
   H2O + Sucrose 6-phosphate → D-Glucose 6-phosphate + D-Fructose  (cytosol)

113. Formyl-CoA Transferase (FORCT), EC 2.8.3.16
   Formyl-CoA(4-) + Oxalate ⇌ Formate + Oxalyl-CoA  (cytosol)

114. Fructose-1-phosphate kinase (FRUK), EC 2.7.1.56
   ATP C10H12N5O13P3 + D-Fructose 1-phosphate → ADP C10H12N5O10P2 + H+ + D-Fructose 1,6-bisphosphate  (cytosol)

115. Fructoselysine 3-epimerase (FRULYSE)
   Psicoselysine ⇌ Fructoselysine  (cytosol)

116. Fructoselysine Kinase (FRULYSK)
   ATP C10H12N5O13P3 + Fructoselysine → ADP C10H12N5O10P2 + H+ + Fructoselysine Phosphate  (cytosol)

117. Glycerol-2-phosphate phosphatase (G2PP), EC 3.1.3.19
   Glycerol 2-phosphate + H2O → Phosphate + Glycerol  (cytosol)

118. Glycerol 2-phosphate phosphatase (periplasmic) (G2PPpp), EC 3.1.3.19
   Glycerol 2-phosphate + H2O → Phosphate + Glycerol  (periplasm)

119. Galactarate dehydratase (GALCTD), EC 4.2.1.42
   galct-D → H2O + 5-Dehydro-4-deoxy-D-glucarate  (cytosol)

120. 5-dehydro-4-deoxyglucarate aldolase (GLCRAL), EC 4.1.2.20
   5-Dehydro-4-deoxy-D-glucarate → Pyruvate + 2-Hydroxy-3-oxopropanoate  (cytosol)

121. Hydroxypyruvate isomerase (HPYRI), EC 5.3.1.22
   Hydroxypyruvate ⇌ 2-Hydroxy-3-oxopropanoate  (cytosol)

122. Tartronate semialdehyde reductase (TRSARr), EC 1.1.1, 1.1.1.60
   2-Hydroxy-3-oxopropanoate + H+ + NADH ⇌ NAD+ + (R)-Glycerate  (cytosol)

123. L-galactonate oxidoreductase (GALCTLO), EC 1.1.1.
   galctn-L + NAD+ → H+ + D-Tagaturonate + NADH  (cytosol)

124. Glucuronate isomerase (D-galacturonate) (GUI2), EC 5.3.1.12
   D-Galacturonate ⇌ D-Tagaturonate  (cytosol)

125. Tagaturonate reductase (TAGURr), EC 1.1.1.58
   D-Altronate + NAD+ ⇌ H+ + D-Tagaturonate + NADH  (cytosol)

126. Galactonate dehydratase (GALCTND), EC 4.2.1.140, 4.2.1.6
   galctn-D → 2-Dehydro-3-deoxy-D-galactonate + H2O  (cytosol)

127. 2-dehydro-3-deoxygalactonokinase (DDGALK), EC 2.7.1.178, 2.7.1.58
   2-Dehydro-3-deoxy-D-galactonate + ATP C10H12N5O13P3 → ADP C10H12N5O10P2 + H+ + 2-Dehydro-3-deoxy-D-galactonate 6-phosphate  (cytosol)

128. Galactokinase (GALKr), EC 2.7.1.6
   ATP C10H12N5O13P3 + D-Galactose ⇌ ADP C10H12N5O10P2 + H+ + Alpha-D-Galactose 1-phosphate  (cytosol)

129. Aldose-1-epimerase (GALM2pp), EC 5.1.3.3
   gal-bD → D-Galactose  (periplasm)

130. Glucarate dehydratase (GLCRD), EC 4.2.1.40
   D-Glucarate → H2O + 5-Dehydro-4-deoxy-D-glucarate  (cytosol)

131. Galactitol-1-phosphate dehydrogenase (GLTPD), EC 1.1.1.251, 1.1.1.
   Galactitol 1-phosphate + NAD+ ⇌ H+ + tag6p-D + NADH  (cytosol)

132. Phosphofructokinase (PFK_2), EC 2.7.1.11, 2.7.1.144, 2.7.1.56
   ATP C10H12N5O13P3 + tag6p-D → tagdp-D + ADP C10H12N5O10P2 + H+  (cytosol)

133. Glucuronate isomerase (D-glucuronate) (GUI1), EC 5.3.1.12
   D-Glucuronate ⇌ D-Fructuronate  (cytosol)

134. Mannonate oxidoreductase (MANAO), EC 1.1.1.57
   D-Mannonate + NAD+ ⇌ H+ + D-Fructuronate + NADH  (cytosol)

135. 2-hydroxy-6-ketononotrienedioate hydrolase (HKNTDH), EC 3.7.1.14
   H2O + 2-hydroxy-6-ketononatrienedioate → H+ + 2-Oxopent-4-enoate + Fumarate  (cytosol)

136. Hydroxypyruvate reductase (NADH) (HPYRRx), EC 1.1.1.26, 1.1.1.29, 1.1.1.81
   H+ + Hydroxypyruvate + NADH → NAD+ + (R)-Glycerate  (cytosol)

137. Hydroxypyruvate reductase (NADPH) (HPYRRy), EC 1.1.1, 1.1.1.79, 1.1.1.81
   H+ + Hydroxypyruvate + NADPH → NADP+ + (R)-Glycerate  (cytosol)

138. B-galactosidase (LACZpp), EC 3.2.1.108, 3.2.1.23
   H2O + Lactose C12H22O11 → glc-D + D-Galactose  (periplasm)

139. Lyxose isomerase (LYXI), EC 5.3.1.-
   lyx-L → xylu-L  (cytosol)

140. L-xylulokinase (XYLK2), EC 2.7.1.53
   ATP C10H12N5O13P3 + xylu-L → ADP C10H12N5O10P2 + H+ + xu5p-L  (cytosol)

141. Malate decarboxylating oxidoreductase (decarboxylating) (MALDDH), EC 1.1.1.83
   mal-D + NAD+ → Pyruvate + CO2 + NADH  (cytosol)

142. 2-O-alpha-mannosyl-6-phosphate-D-glycerate hydrolase (MANPGH), EC 3.2.1.170
   H2O + 2(alpha-D-Mannosyl-6-phosphate)-D-glycerate → D-Mannose 6-phosphate + (R)-Glycerate  (cytosol)

143. Mannose 6-phosphate phosphatase (MN6PP)
   H2O + D-Mannose 6-phosphate → Phosphate + D-Mannose  (cytosol)

144. Hexokinase (D-mannose:ATP) (HEX4), EC 2.7.1.1, 2.7.1.7
   ATP C10H12N5O13P3 + D-Mannose → ADP C10H12N5O10P2 + H+ + D-Mannose 6-phosphate  (cytosol)

145. Phosphomannomutase (PMANM), EC 5.4.2.8
   D-Mannose 1-phosphate ⇌ D-Mannose 6-phosphate  (cytosol)

146. D-mannonate hydrolyase (MNNH), EC 4.2.1.8
   D-Mannonate → 2-Dehydro-3-deoxy-D-gluconate + H2O  (cytosol)

147. 2-Oxobutanoate formate lyase (OBTFL), EC 2.3.1, 2.3.1.54
   2-Oxobutanoate + CoA → Propanoyl-CoA + Formate  (cytosol)

148. Phosphoglycolate phosphatase (PGLYCP), EC 3.1.3.18
   2-Phosphoglycolate + H2O → Phosphate + Glycolate C2H3O3  (cytosol)

149. Glycolate oxidase (GLYCTO2)
   Glycolate C2H3O3 + Ubiquinone-8 → Glyoxylate + Ubiquinol-8  (cytosol)

150. Glycolate oxidase (GLYCTO3)
   Glycolate C2H3O3 + Menaquinone 8 → Menaquinol 8 + Glyoxylate  (cytosol)

151. Glycolate oxidase (GLYCTO4)
   2-Demethylmenaquinone 8 + Glycolate C2H3O3 → 2-Demethylmenaquinol 8 + Glyoxylate  (cytosol)

152. Phytase (periplasm) (PHYTSpp)
   6 H2O + Myo-Inositol hexakisphosphate → 6 Phosphate + Myo-Inositol  (periplasm)

153. Phosphopentomutase 2 (deoxyribose) (PPM2), EC 5.4.2.7
   2-Deoxy-D-ribose 1-phosphate ⇌ 2-Deoxy-D-ribose 5-phosphate  (cytosol)

154. Deoxyribose-phosphate aldolase (DRPA), EC 4.1.2.4
   2-Deoxy-D-ribose 5-phosphate → Acetaldehyde + Glyceraldehyde 3-phosphate  (cytosol)

155. Phenylpropanoate Dioxygenase (PPPNDO), EC 1.14.12.19
   H+ + NADH + O2 + Phenylpropanoate → Cis-3-(3-carboxyethyl)-3,5-cyclohexadiene-1,2-diol + NAD+  (cytosol)

156. 2,3-dihydroxyphenylpropionate dehydrogenase (DHPPD), EC 1.3.1.87
   Cis-3-(3-carboxyethyl)-3,5-cyclohexadiene-1,2-diol + NAD+ → H+ + 3-(2,3-Dihydroxyphenyl)propanoate + NADH  (cytosol)

157. Ribose 1-phosphokinase (R1PK)
   ATP C10H12N5O13P3 + Alpha-D-Ribose 1-phosphate → ADP C10H12N5O10P2 + H+ + D-Ribose 1,5-bisphosphate  (cytosol)

158. Ribose-1,5-bisphosphokinase (R15BPK), EC 2.7.4.23
   ATP C10H12N5O13P3 + D-Ribose 1,5-bisphosphate → ADP C10H12N5O10P2 + 5-Phospho-alpha-D-ribose 1-diphosphate  (cytosol)

159. Ribose 5-phosphate phosphatase (R5PPpp)
   H2O + Alpha-D-Ribose 5-phosphate → Phosphate + rib-D  (periplasm)

160. L-rhamnose isomerase (RMI), EC 5.3.1.14
   L-Rhamnose ⇌ L-Rhamnulose  (cytosol)

161. Rhamnulokinase (RMK), EC 2.7.1.5
   ATP C10H12N5O13P3 + L-Rhamnulose → ADP C10H12N5O10P2 + H+ + L-Rhamnulose 1-phosphate  (cytosol)

162. L(+)-tartrate dehydratase (TARTD), EC 4.2.1.32
   tartr-L → H2O + Oxaloacetate  (cytosol)

163. Taurine dioxygenase (TAUDO), EC 1.14.11.17
   2-Oxoglutarate + O2 + Taurine C2H7NO3S → Sulfite + CO2 + Succinate + H+ + Aminoacetaldehyde  (cytosol)

164. Alpha,alpha-trehalase (periplasm) (TREHpp), EC 3.2.1.28
   H2O + Trehalose → 2 glc-D  (periplasm)

165. UDP-N-acetyl-D-galactosamine pyrophosphohydrolase (periplasm) (UACGALPpp), EC 3.6.1.45
   H2O + UDP-N-acetyl-D-galactosamine → UMP C9H11N2O9P + N-Acetyl-D-galactosamine 1-phosphate + 2 H+  (periplasm)

166. N-acetyl-D-galactosamine 1-phosphatase (periplasm) (ACGAL1PPpp), EC 3.1.3.10
   N-Acetyl-D-galactosamine 1-phosphate + H2O → N-Acetyl-D-galactosamine + Phosphate  (periplasm)

167. UDP-N-acetyl-D-glucosamine pyrophosphohydrolase (periplasm) (UACGAMPpp), EC 3.6.1.45
   H2O + UDP-N-acetyl-D-glucosamine → UMP C9H11N2O9P + N-Acetyl-D-glucosamine 1-phosphate + 2 H+  (periplasm)

168. N-acetyl-D-glucosamine 1-phosphatase (periplasm) (ACGAM1PPpp), EC 3.1.3.10
   N-Acetyl-D-glucosamine 1-phosphate + H2O → Phosphate + N-Acetyl-D-glucosamine  (periplasm)

169. UDPgalactose pyrophosphohydrolase (UDPGALPpp), EC 3.6.1.45
   H2O + UDPgalactose → UMP C9H11N2O9P + Alpha-D-Galactose 1-phosphate + 2 H+  (periplasm)

170. D-galactose 1-phosphatase (GAL1PPpp), EC 3.1.3.94
   Alpha-D-Galactose 1-phosphate + H2O → Phosphate + D-Galactose  (periplasm)

171. UDP-D-glucuronate pyrophosphohydrolase (periplasm) (UGLCURPpp)
   H2O + UDP-D-glucuronate → UMP C9H11N2O9P + D-Glucuronate 1-phosphate + 2 H+  (periplasm)

172. Uridine hydrolase (URIH), EC 3.2.2.3
   H2O + Uridine → rib-D + Uracil  (cytosol)

173. Xylose isomerase (XYLI1), EC 5.3.1.5
   xyl-D ⇌ xylu-D  (cytosol)

174. Xylulokinase (XYLK), EC 2.7.1.17
   ATP C10H12N5O13P3 + xylu-D → ADP C10H12N5O10P2 + H+ + xu5p-D  (cytosol)

175. Gamma-glutamyl-gamma aminobutyric acid dehydrogenase (GGGABADr), EC 1.2.1.-
   Gamma-glutamyl-gamma-butyraldehyde + H2O + NADP+ ⇌ 2 H+ + NADPH + Gamma-glutamyl-gamma aminobutyric acid  (cytosol)

176. Gamma-glutamyl-gamma-aminobutyric acid hydrolase (GGGABAH), EC 3.5.1.94
   Gamma-glutamyl-gamma aminobutyric acid + H2O → glu-L + 4-Aminobutanoate  (cytosol)

177. Gamma glutamyl putrescine synthase (GGPTRCS), EC 6.3.1.11
   ATP C10H12N5O13P3 + glu-L + Putrescine → ADP C10H12N5O10P2 + H+ + Gamma-glutamyl-putrescine + Phosphate  (cytosol)

178. Gamma glutamyl putrescine oxidase (GGPTRCO)
   Gamma-glutamyl-putrescine + H2O + O2 → Hydrogen peroxide + Ammonium + Gamma-glutamyl-gamma-butyraldehyde  (cytosol)